ViNE_precursor (diCenzo-GC/ViNE_Reconstruction): Reactions with no subsystem (part 46 of 50)
Organism: an organism or community that the file does not name
8748 reactions and 7012 genes.

- 0.25 NoduleIII_ATP [C] + NoduleIII_ACETALD [C] → 0.25 NoduleIII_PROTON [C] + 0.25 NoduleIII_Pi [C] + 0.25 NoduleIII_ADP [C] + NoduleIII_ACETALD [M]. TMC ACETALD_1, no gene assigned.
- 0.25 NoduleIII_ATP [C] + NoduleIII_ACETALD [M] → 0.25 NoduleIII_PROTON [C] + 0.25 NoduleIII_Pi [C] + 0.25 NoduleIII_ADP [C] + NoduleIII_ACETALD [C]. TMC ACETALD_2, no gene assigned.
- 0.25 NoduleIII_ATP [C] + NoduleIII_NITRATE [C] → 0.25 NoduleIII_PROTON [C] + 0.25 NoduleIII_Pi [C] + 0.25 NoduleIII_ADP [C] + BacteroidIII_cpd00209 [extracellular space]. EXCT for MNXM207, no gene assigned.
- 0.25 NoduleIII_ATP [C] + BacteroidIII_cpd00209 [extracellular space] → 0.25 NoduleIII_PROTON [C] + 0.25 NoduleIII_Pi [C] + 0.25 NoduleIII_ADP [C] + NoduleIII_NITRATE [C]. EXCT rev MNXM207, no gene assigned.
- 0.25 Root_ATP → 1.25 Root_Pi + 0.25 Root_PROTON + 0.25 Root_ADP in the C. TEC Pi, no gene assigned.
- 0.25 Root_ATP → 0.25 Root_Pi + 0.25 Root_PROTON + 0.25 Root_ADP + Root_SULFATE in the C. TEC SULFATE, no gene assigned.
- 0.25 Root_ATP + Root_CHOLINE → 0.25 Root_Pi + 0.25 Root_PROTON + 0.25 Root_ADP in the C. TCE CHOLINE, no gene assigned.
- 0.25 Root_ATP + Root_FAD → 0.25 Root_Pi + 0.25 Root_PROTON + 0.25 Root_ADP in the C. TCE FAD, no gene assigned.
- 0.25 Root_ATP + Root_PYRIDOXAL_PHOSPHATE → 0.25 Root_Pi + 0.25 Root_PROTON + 0.25 Root_ADP in the C. TCE PYRIDOXAL PHOSPHATE, no gene assigned.
- 0.25 Root_ATP + Root_THIAMINE-PYROPHOSPHATE → 0.25 Root_Pi + 0.25 Root_PROTON + 0.25 Root_ADP in the C. TCE THIAMINE-PYROPHOSPHATE, no gene assigned.
- 0.25 Root_ATP [C] + Root_XLFG-Xyloglucans [G] → 0.25 Root_Pi [C] + 0.25 Root_PROTON [C] + 0.25 Root_ADP [C]. TGE XLFG-Xyloglucans, no gene assigned.
- 0.25 Root_ATP [C] + Root_CHLOROPHYLL-A [H] → 0.25 Root_Pi [C] + 0.25 Root_PROTON [C] + 0.25 Root_ADP [C]. THE CHLOROPHYLL-A, no gene assigned.
- 0.25 Root_ATP [C] + Root_CPD1F-114 [H] → 0.25 Root_Pi [C] + 0.25 Root_PROTON [C] + 0.25 Root_ADP [C]. THE CPD1F-114, no gene assigned.
- 0.25 Root_ATP [C] + Root_UDP-GALACTOSE [C] → 0.25 Root_Pi [C] + 0.25 Root_PROTON [C] + 0.25 Root_ADP [C] + Root_UDP-GALACTOSE [G]. TCG UDP-GALACTOSE, no gene assigned.
- 0.25 Root_ATP [C] + Root_UDP-GLUCOSE [C] → 0.25 Root_Pi [C] + 0.25 Root_PROTON [C] + 0.25 Root_ADP [C] + Root_UDP-GLUCOSE [G]. TCG UDP-GLUCOSE, no gene assigned.
- Root_ATP + Root_RIBOSE → Root_PROTON + Root_ADP + Root_RIBOSE-5P in the C. ribokinase, encoded by Root_MtrunA17Chr1g0183021 or Root_MtrunA17Chr1g0184491.
- Root_ATP + Root_BETA-D-FRUCTOSE → Root_PROTON + Root_ADP + Root_FRUCTOSE-6P in the C. fructokinase, encoded by Root_MtrunA17Chr1R0193770 or Root_MtrunA17Chr1g0183661 or Root_MtrunA17Chr1g0183241 or Root_MtrunA17Chr8g0340741 or Root_MtrunA17Chr4g0033641 or Root_MtrunA17Chr1g0156571 or Root_MtrunA17Chr2g0329451 or Root_MtrunA17Chr7g0246411 or Root_MtrunA17Chr7g0246421 or Root_MtrunA17Chr1g0171921 or Root_MtrunA17Chr6g0474301 or Root_MtrunA17Chr6g0474331 or Root_MtrunA17Chr1g0177321 or Root_MtrunA17Chr1g0204101 or Root_MtrunA17Chr6g0487071 or Root_MtrunA17Chr6g0487061.
- Root_ALPHA-GLC-6-P ⇌ Root_FRUCTOSE-6P in the C. RXN-6182, encoded by Root_MtrunA17Chr6g0452201.
- Leave_WATER + Leave_MALTOPENTAOSE → Leave_MALTOTRIOSE + Leave_MALTOSE in the H. Amylase, encoded by Leave_MtrunA17Chr8g0388651 or Leave_MtrunA17Chr7g0247631 or Leave_MtrunA17Chr5g0399991 or Leave_MtrunA17Chr5g0400001 or Leave_MtrunA17Chr2g0286431 or Leave_MtrunA17Chr5g0408851 or Leave_MtrunA17Chr4g0055281 or Leave_MtrunA17Chr2g0323051.
- 0.25 Leave_ATP [C] + Leave_MALTOSE [H] → 0.25 Leave_Pi [C] + 0.25 Leave_PROTON [C] + 0.25 Leave_ADP [C] + Leave_MALTOSE [C]. THC MALTOSE_1, no gene assigned.
- Leave_MALTOSE → Leave_GLC + Leave_1-4-alpha-D-Glucan in the C. RXNDLN-27, encoded by Leave_MtrunA17Chr7g0255461.
- 0.25 Leave_ATP + Leave_THF → 0.25 Leave_Pi + 0.25 Leave_PROTON + 0.25 Leave_ADP in the C. TCE THF, no gene assigned.
- Leave_PROTON + Leave_NADH + Leave_Oxidized-flavodoxins → Leave_NAD + Leave_Reduced-flavodoxins in the M. NADH dehydrogenase, encoded by Leave_MtrunA17Chr4g0054141 or Leave_MtrunA17Chr8g0353531 or Leave_MtrunA17Chr3g0105191 or Leave_MtrunA17Chr8g0351501 or Leave_MtrunA17Chr3g0145301 or Leave_MtrunA17Chr6g0470231 or Leave_MtrunA17Chr8g0339811 or Leave_MtrunA17Chr4g0025661 or Leave_MtrunA17Chr8g0337221.
- Leave_PROTON + Leave_NADH + Leave_Quinones ⇌ Leave_NAD + Leave_Reduced-Quinones in the M. NAD(P)H dehydrogenase (quinone), encoded by Leave_MtrunA17Chr3g0084161 or Leave_MtrunA17Chr1g0195541 or Leave_MtrunA17Chr3g0130441 or Leave_MtrunA17Chr3g0130451 or Leave_MtrunA17Chr3g0130461 or Leave_MtrunA17Chr2g0281301 or Leave_MtrunA17Chr3g0084201 or Leave_MtrunA17Chr3g0143171 or Leave_MtrunA17Chr5g0425791 or Leave_MtrunA17Chr3R0289460 or Leave_MtrunA17Chr3g0131851 or Leave_MtrunA17Chr3g0082411 or Leave_MtrunA17Chr8g0353131 or Leave_MtrunA17Chr3g0126861 or Leave_MtrunA17Chr2g0281281 or Leave_MtrunA17Chr1g0153231 or Leave_MtrunA17Chr3g0084221 or Leave_MtrunA17Chr7g0245851.
- Leave_OXYGEN-MOLECULE + Leave_Reduced-flavodoxins + Leave_Stearoyl-ACPs ⇌ 2 Leave_WATER + Leave_Oxidized-flavodoxins + Leave_Oleoyl-ACPs in the H. acyl-[acyl-carrier-protein] desaturase, encoded by Leave_MtrunA17Chr4g0045661 or Leave_MtrunA17Chr5g0406961.
- Leave_Oxidized-flavodoxins + Leave_SUC ⇌ Leave_FUM + Leave_Reduced-flavodoxins in the H. succinate dehydrogenase, encoded by Leave_MtrunA17Chr7g0230101 or Leave_MtrunA17Chr5g0403941.
- Leave_Reduced-flavodoxins + Leave_HYDROGEN-PEROXIDE → 2 Leave_WATER + Leave_Oxidized-flavodoxins in the H. catalase-peroxidase, encoded by Leave_MtrunA17Chr3g0143911 or Leave_MtrunA17Chr1g0190391.
- 3 Leave_WATER + 3 Leave_Oxidized-flavodoxins + Leave_HS ⇌ 2 Leave_PROTON + 3 Leave_Reduced-flavodoxins + Leave_SO3 in the H. sulfite reductase, encoded by Leave_MtrunA17Chr4g0039381 or Leave_MtrunA17Chr1g0204801 or Leave_MtrunA17Chr7g0214911.
- Leave_PROTON + Leave_NADH + Leave_PLASTOQUINONE ⇌ Leave_NAD + Leave_PLASTOQUINOL-1 in the H. NAD(P)H dehydrogenase (plastoquinone), encoded by Leave_MtrunA17Chr7g0232021.
- 2 Leave_NAD + Leave_WATER + Leave_HISTIDINOL → 3 Leave_PROTON + 2 Leave_NADH + Leave_HIS in the H. histidinol dehydrogenase, encoded by Leave_MtrunA17Chr2g0292691.
- 0.25 Leave_ATP [C] + Leave_HIS [H] → 0.25 Leave_Pi [C] + 0.25 Leave_PROTON [C] + 0.25 Leave_ADP [C] + Leave_HIS [C]. THC HIS_1, no gene assigned.
- 2 Leave_PROTON + 2 Leave_Reduced-ferredoxins + Leave_Ox-Thioredoxin ⇌ 2 Leave_Oxidized-ferredoxins + Leave_Red-Thioredoxin in the H. ferredoxin:thioredoxin reductase, encoded by Leave_Medtr6g008180.1.
- Leave_Oxidized-ferredoxins [H] + Leave_Reduced-ferredoxins [compartment L] → Leave_Reduced-ferredoxins [H] + Leave_Oxidized-ferredoxins [compartment L]. LumenToStromaFerredox, no gene assigned.
- 7 Leave_Starch + 3 Leave_WATER → Leave_MALTOTRIOSE + 2 Leave_MALTOSE in the H. α-amylase, encoded by Leave_MtrunA17Chr1g0157251 or Leave_MtrunA17Chr1g0153411 or Leave_MtrunA17Chr1g0153421 or Leave_MtrunA17Chr8g0343341 or Leave_MtrunA17Chr1g0153391 or Leave_MtrunA17Chr4g0006171 or Leave_MtrunA17Chr8g0362571.
- Leave_ATP + Leave_WATER → Leave_PROTON + Leave_AMP + Leave_PPI in the H. ATP diphosphatase, encoded by Leave_MtrunA17Chr6g0450601 or Leave_MtrunA17Chr8g0350831 or Leave_MtrunA17Chr2g0324791 or Leave_MtrunA17Chr8g0381701 or Leave_MtrunA17Chr8g0381711 or Leave_MtrunA17Chr4g0073421 or Leave_MtrunA17Chr4g0053441 or Leave_MtrunA17Chr3g0091611 or Leave_MtrunA17Chr4g0028631 or Leave_MtrunA17Chr8g0368691.
- Leave_WATER + Leave_FARNESYL-PP + Leave_PROTOHEME ⇌ Leave_HEME_O + Leave_PPI in the H. heme o biosynthesis, no gene assigned.
- Leave_WATER + Leave_PPI → Leave_PROTON + 2 Leave_Pi in the H. inorganic diphosphatase, encoded by Leave_MtrunA17Chr2g0280151 or Leave_MtrunA17Chr5g0404551 or Leave_MtrunA17Chr4g0064741.
- Leave_WATER + 4 Leave_Maltodextrins ⇌ Leave_MALTOTETRAOSE in the H. Isoamylase, encoded by Leave_MtrunA17Chr8g0389131.
- Leave_WATER + Leave_Alpha-linolenoyl-groups → Leave_PROTON + Leave_LINOLENIC_ACID + Leave_Lipids in the H. Lipid-Linolenate Dissociation reaction, no gene assigned.
- Leave_WATER + Leave_Linoleoyl-groups → Leave_PROTON + Leave_LINOLEIC_ACID + Leave_Lipids in the H. Linoleoyl Lipid Dissociation Reaction, no gene assigned.
- Leave_CDP + Leave_Reduced-flavodoxins → Leave_WATER + Leave_DCDP + Leave_Oxidized-flavodoxins in the C. CDP reductase, encoded by Leave_MtrunA17Chr8g0383621 or Leave_MtrunA17Chr1g0171221 or Leave_MtrunA17Chr8R0245280 or Leave_MtrunA17Chr8g0383631 or Leave_MtrunA17Chr8g0362581 or Leave_MtrunA17Chr3g0079701 or Leave_MtrunA17Chr7g0225401 or Leave_MtrunA17Chr4g0065771.
- 0.25 Leave_ATP + Leave_CHOLINE → 0.25 Leave_Pi + 0.25 Leave_PROTON + 0.25 Leave_ADP in the C. TCE CHOLINE, no gene assigned.
- 0.25 Leave_ATP + Leave_CIT → 0.25 Leave_Pi + 0.25 Leave_PROTON + 0.25 Leave_ADP in the C. TCE CIT, no gene assigned.
- 0.25 Leave_ATP + Leave_FAD → 0.25 Leave_Pi + 0.25 Leave_PROTON + 0.25 Leave_ADP in the C. TCE FAD, no gene assigned.
- 0.25 Leave_ATP + Leave_MYO-INOSITOL → 0.25 Leave_Pi + 0.25 Leave_PROTON + 0.25 Leave_ADP in the C. TCE MYO-INOSITOL, no gene assigned.
- 0.25 Leave_ATP + Leave_PYRIDOXAL_PHOSPHATE → 0.25 Leave_Pi + 0.25 Leave_PROTON + 0.25 Leave_ADP in the C. TCE PYRIDOXAL PHOSPHATE, no gene assigned.
- 0.25 Leave_ATP + Leave_THIAMINE-PYROPHOSPHATE → 0.25 Leave_Pi + 0.25 Leave_PROTON + 0.25 Leave_ADP in the C. TCE THIAMINE-PYROPHOSPHATE, no gene assigned.
- 0.25 Leave_ATP [C] + Leave_XLFG-Xyloglucans [G] → 0.25 Leave_Pi [C] + 0.25 Leave_PROTON [C] + 0.25 Leave_ADP [C]. TGE XLFG-Xyloglucans, no gene assigned.
- 0.25 Leave_ATP [C] + Leave_CPD1F-114 [H] → 0.25 Leave_Pi [C] + 0.25 Leave_PROTON [C] + 0.25 Leave_ADP [C]. THE CPD1F-114, no gene assigned.
- 0.25 Leave_ATP [C] + Leave_UDP-GALACTOSE [C] → 0.25 Leave_Pi [C] + 0.25 Leave_PROTON [C] + 0.25 Leave_ADP [C] + Leave_UDP-GALACTOSE [G]. TCG UDP-GALACTOSE, no gene assigned.
- 0.25 Leave_ATP [C] + Leave_UDP-GLUCOSE [C] → 0.25 Leave_Pi [C] + 0.25 Leave_PROTON [C] + 0.25 Leave_ADP [C] + Leave_UDP-GLUCOSE [G]. TCG UDP-GLUCOSE, no gene assigned.
- Leave_ATP + Leave_RIBOSE → Leave_PROTON + Leave_ADP + Leave_RIBOSE-5P in the C. ribokinase, encoded by Leave_MtrunA17Chr1g0183021 or Leave_MtrunA17Chr1g0184491.
- Leave_ATP + Leave_BETA-D-FRUCTOSE → Leave_PROTON + Leave_ADP + Leave_FRUCTOSE-6P in the C. fructokinase, encoded by Leave_MtrunA17Chr1R0193770 or Leave_MtrunA17Chr1g0183661 or Leave_MtrunA17Chr1g0183241 or Leave_MtrunA17Chr8g0340741 or Leave_MtrunA17Chr4g0033641 or Leave_MtrunA17Chr1g0156571 or Leave_MtrunA17Chr2g0329451 or Leave_MtrunA17Chr7g0246411 or Leave_MtrunA17Chr7g0246421 or Leave_MtrunA17Chr1g0171921 or Leave_MtrunA17Chr6g0474301 or Leave_MtrunA17Chr6g0474331 or Leave_MtrunA17Chr1g0177321 or Leave_MtrunA17Chr1g0204101 or Leave_MtrunA17Chr6g0487071 or Leave_MtrunA17Chr6g0487061.
- Leave_ALPHA-GLC-6-P ⇌ Leave_FRUCTOSE-6P in the C. RXN-6182, encoded by Leave_MtrunA17Chr6g0452201.
- 0.25 Leave_ATP [C] + Leave_GDP-MANNOSE [C] → 0.25 Leave_Pi [C] + 0.25 Leave_PROTON [C] + 0.25 Leave_ADP [C] + Leave_GDP-MANNOSE [G]. TCG GDP-MANNOSE_1, no gene assigned.
- 0.25 Leave_ATP [C] + Leave_GDP-MANNOSE [G] → 0.25 Leave_Pi [C] + 0.25 Leave_PROTON [C] + 0.25 Leave_ADP [C] + Leave_GDP-MANNOSE [C]. TCG GDP-MANNOSE_2, no gene assigned.
- 0.25 Leave_ATP [C] + Leave_GUANOSINE_DIPHOSPHATE_FUCOSE [C] → 0.25 Leave_Pi [C] + 0.25 Leave_PROTON [C] + 0.25 Leave_ADP [C] + Leave_GUANOSINE_DIPHOSPHATE_FUCOSE [G]. TCG GUANOSINE DIPHOSPHATE FUCOSE_1, no gene assigned.
- 0.25 Leave_ATP [C] + Leave_UDP [G] → 0.25 Leave_Pi [C] + 0.25 Leave_PROTON [C] + 0.25 Leave_ADP [C] + Leave_UDP [C]. TCG UDP_2, no gene assigned.
- 0.25 Leave_ATP [C] + Leave_UDP-D-GALACTURONATE [G] → 0.25 Leave_Pi [C] + 0.25 Leave_PROTON [C] + 0.25 Leave_ADP [C] + Leave_UDP-D-GALACTURONATE [C]. TCG UDP-D-GALACTURONATE_2, no gene assigned.
- 0.25 Leave_ATP [C] + Leave_UDP-D-XYLOSE [C] → 0.25 Leave_Pi [C] + 0.25 Leave_PROTON [C] + 0.25 Leave_ADP [C] + Leave_UDP-D-XYLOSE [G]. TCG UDP-D-XYLOSE_1, no gene assigned.
- 0.25 Leave_ATP [C] + Leave_MYO-INOSITOL [V] → 0.25 Leave_Pi [C] + 0.25 Leave_PROTON [C] + 0.25 Leave_ADP [C] + Leave_MYO-INOSITOL [C]. TCV MYO-INOSITOL_1, no gene assigned.
- 0.25 Leave_ATP [C] + Leave_MYO-INOSITOL [C] → 0.25 Leave_Pi [C] + 0.25 Leave_PROTON [C] + 0.25 Leave_ADP [C] + Leave_MYO-INOSITOL [V]. TCV MYO-INOSITOL_2, no gene assigned.
- Leave_PROTON [V] + Leave_MYO-INOSITOL [V] → Leave_PROTON [C] + Leave_MYO-INOSITOL [C]. TVC INOSITOL PROTON, no gene assigned.
- 0.25 Leave_ATP [C] + Leave_ALPHA-D-GALACTOSE [H] → 0.25 Leave_Pi [C] + 0.25 Leave_PROTON [C] + 0.25 Leave_ADP [C] + Leave_ALPHA-D-GALACTOSE [C]. THC ALPHA-D-GALACTOSE_1, no gene assigned.
- 0.25 Leave_ATP [C] + Leave_CPD-1099 [C] → 0.25 Leave_Pi [C] + 0.25 Leave_PROTON [C] + 0.25 Leave_ADP [C] + Leave_CPD-1099 [H]. THC CPD-1099_1, no gene assigned.
- 0.25 Leave_ATP [C] + Leave_CYS [H] → 0.25 Leave_Pi [C] + 0.25 Leave_PROTON [C] + 0.25 Leave_ADP [C] + Leave_CYS [C]. THC CYS_2, no gene assigned.
- 0.25 Leave_ATP [C] + Leave_HOMO-CYS [H] → 0.25 Leave_Pi [C] + 0.25 Leave_PROTON [C] + 0.25 Leave_ADP [C] + Leave_HOMO-CYS [C]. THC HOMO-CYS_1, no gene assigned.
- 0.25 Leave_ATP [C] + Leave_ILE [H] → 0.25 Leave_Pi [C] + 0.25 Leave_PROTON [C] + 0.25 Leave_ADP [C] + Leave_ILE [C]. THC ILE_2, no gene assigned.
- 0.25 Leave_ATP [C] + Leave_LEU [H] → 0.25 Leave_Pi [C] + 0.25 Leave_PROTON [C] + 0.25 Leave_ADP [C] + Leave_LEU [C]. THC LEU_2, no gene assigned.
- 0.25 Leave_ATP [C] + Leave_NIACINAMIDE [H] → 0.25 Leave_Pi [C] + 0.25 Leave_PROTON [C] + 0.25 Leave_ADP [C] + Leave_NIACINAMIDE [C]. THC NIACINAMIDE_1, no gene assigned.
- 0.25 Leave_ATP [C] + Leave_PHE [H] → 0.25 Leave_Pi [C] + 0.25 Leave_PROTON [C] + 0.25 Leave_ADP [C] + Leave_PHE [C]. THC PHE_2, no gene assigned.
- 0.25 Leave_ATP [C] + Leave_PRO [H] → 0.25 Leave_Pi [C] + 0.25 Leave_PROTON [C] + 0.25 Leave_ADP [C] + Leave_PRO [C]. THC PRO_2, no gene assigned.
- 0.25 Leave_ATP [C] + Leave_PRO [C] → 0.25 Leave_Pi [C] + 0.25 Leave_PROTON [C] + 0.25 Leave_ADP [C] + Leave_PRO [M]. TMC PRO_1, no gene assigned.
- 0.25 Leave_ATP [C] + Leave_PRO [M] → 0.25 Leave_Pi [C] + 0.25 Leave_PROTON [C] + 0.25 Leave_ADP [C] + Leave_PRO [C]. TMC PRO_2, no gene assigned.
- 0.25 Leave_ATP [C] + Leave_SER [H] → 0.25 Leave_Pi [C] + 0.25 Leave_PROTON [C] + 0.25 Leave_ADP [C] + Leave_SER [C]. THC SER_1, no gene assigned.
- 0.25 Leave_ATP [C] + Leave_SER [C] → 0.25 Leave_Pi [C] + 0.25 Leave_PROTON [C] + 0.25 Leave_ADP [C] + Leave_SER [compartment X]. TXC SER_1, no gene assigned.
- 0.25 Leave_ATP [C] + Leave_THR [H] → 0.25 Leave_Pi [C] + 0.25 Leave_PROTON [C] + 0.25 Leave_ADP [C] + Leave_THR [C]. THC THR_2, no gene assigned.
- 0.25 Leave_ATP [C] + Leave_TRP [H] → 0.25 Leave_Pi [C] + 0.25 Leave_PROTON [C] + 0.25 Leave_ADP [C] + Leave_TRP [C]. THC TRP_2, no gene assigned.
- 0.25 Leave_ATP [C] + Leave_TYR [H] → 0.25 Leave_Pi [C] + 0.25 Leave_PROTON [C] + 0.25 Leave_ADP [C] + Leave_TYR [C]. THC TYR_2, no gene assigned.
- Leave_OXYGEN-MOLECULE [H] ⇌ Leave_OXYGEN-MOLECULE [C]. THC O2, no gene assigned.
- Leave_OXYGEN-MOLECULE [M] ⇌ Leave_OXYGEN-MOLECULE [C]. TMC O2, no gene assigned.
- Leave_OXYGEN-MOLECULE [compartment X] ⇌ Leave_OXYGEN-MOLECULE [C]. TXC O2, no gene assigned.
- Leave_D-glucose-6-phosphate ⇌ Leave_GLC-6-P in the C. Glucose 6 phosphate isomerase, encoded by Leave_MtrunA17Chr6g0452201.
- Leave_NADP + Leave_NADH ⇌ Leave_NADPH + Leave_NAD in the G. NADP NAD, no gene assigned.
- Leave_ATP + Leave_GDP ⇌ Leave_GTP + Leave_ADP in the H. GDPKIN-RXN, encoded by Leave_MtrunA17Chr7g0269591 or Leave_MtrunA17Chr8g0344421 or Leave_MtrunA17Chr4g0057901 or Leave_MtrunA17Chr8g0335791 or Leave_MtrunA17Chr8g0388131.
- Leave_ATP + Leave_BETA-D-FRUCTOSE → Leave_PROTON + Leave_ADP + Leave_FRUCTOSE-6P in the H. fructokinase, encoded by Leave_MtrunA17Chr1R0193770 or Leave_MtrunA17Chr1g0183661 or Leave_MtrunA17Chr8g0389821 or Leave_MtrunA17Chr5g0396421 or Leave_MtrunA17Chr1g0183241 or Leave_MtrunA17Chr8g0340741 or Leave_MtrunA17Chr4g0033641 or Leave_MtrunA17Chr1g0156571 or Leave_MtrunA17Chr2g0329451 or Leave_MtrunA17Chr7g0246411 or Leave_MtrunA17Chr7g0246421 or Leave_MtrunA17Chr1g0171921 or Leave_MtrunA17Chr6g0474301 or Leave_MtrunA17Chr6g0474331 or Leave_MtrunA17Chr1g0177321 or Leave_MtrunA17Chr1g0204101 or Leave_MtrunA17Chr6g0487071 or Leave_MtrunA17Chr6g0487061.
- Leave_ALPHA-GLC-6-P ⇌ Leave_FRUCTOSE-6P in the H. RXN-6182, encoded by Leave_MtrunA17Chr5g0427231.
- Leave_HYDROGEN-PEROXIDE + Leave_ASCORBATE → 2 Leave_WATER + Leave_L-DEHYDRO-ASCORBATE in the H. L-ascorbate peroxidase, encoded by Leave_MtrunA17Chr4g0037131 or Leave_MtrunA17Chr5g0405731 or Leave_MtrunA17Chr4g0030171 or Leave_MtrunA17Chr3g0124821.
- Leave_Glycogens ⇌ Leave_Maltodextrins in the H. RXN-4301, encoded by Leave_MtrunA17Chr8g0389131.
- Leave_SER + Leave_INDOLE-3-GLYCEROL-P → Leave_GAP + Leave_WATER + Leave_TRP in the H. tryptophan synthase, encoded by Leave_MtrunA17Chr6g0456431 or Leave_MtrunA17Chr7g0264921 or Leave_MtrunA17Chr5g0394121 or Leave_MtrunA17Chr3g0098621 or Leave_MtrunA17Chr3g0097941 or Leave_MtrunA17Chr7g0260611.
- Leave_ATP + Leave_WATER → Leave_PROTON + Leave_AMP + Leave_PPI in the M. ATP diphosphatase, encoded by Leave_MtrunA17Chr6g0450601 or Leave_MtrunA17Chr8g0350831 or Leave_MtrunA17Chr2g0324791 or Leave_MtrunA17Chr8g0381701 or Leave_MtrunA17Chr8g0381711 or Leave_MtrunA17Chr4g0073421 or Leave_MtrunA17Chr3g0091611 or Leave_MtrunA17Chr4g0053441 or Leave_MtrunA17Chr4g0028631 or Leave_MtrunA17Chr8g0368691.
- Leave_PPI + Leave_WATER → Leave_PROTON + 2 Leave_Pi in the M. inorganic diphosphatase, encoded by Leave_MtrunA17Chr2g0280151 or Leave_MtrunA17Chr5g0404551 or Leave_MtrunA17Chr4g0064741.
- Leave_NADP + Leave_NADH ⇌ Leave_NADPH + Leave_NAD in the R. NADP NAD, no gene assigned.
- Leave_GLC-1-P ⇌ Leave_ALPHA-GLC-6-P in the V. phosphoglucomutase (glucose-cofactor), no gene assigned.
- Leave_CO-A + Leave_ATP + Leave_PALMITATE → Leave_PPI + Leave_AMP + Leave_PALMITYL-COA in the compartment X. PALMITATE-COA-SYNTHASE-RXN, no gene assigned.
- Leave_CO-A + Leave_ATP + Leave_PALMITATE ⇌ Leave_PPI + Leave_AMP + Leave_PALMITYL-COA in the compartment X. RXN-9623, encoded by Leave_MtrunA17Chr1g0205711 or Leave_MtrunA17Chr1g0194371 or Leave_MtrunA17Chr1g0187391.
- Root_OXYGEN-MOLECULE [H] ⇌ Root_OXYGEN-MOLECULE [C]. THC O2, no gene assigned.
- Root_OXYGEN-MOLECULE [M] ⇌ Root_OXYGEN-MOLECULE [C]. TMC O2, no gene assigned.
- Root_OXYGEN-MOLECULE [compartment X] ⇌ Root_OXYGEN-MOLECULE [C]. TXC O2, no gene assigned.
- Root_D-glucose-6-phosphate ⇌ Root_GLC-6-P in the C. Glucose 6 phosphate isomerase, encoded by Root_MtrunA17Chr6g0452201.
- Root_NADP + Root_NADH ⇌ Root_NADPH + Root_NAD in the G. NADP NAD, no gene assigned.
- Root_ATP + Root_GDP ⇌ Root_ADP + Root_GTP in the H. GDPKIN-RXN, encoded by Root_MtrunA17Chr7g0269591 or Root_MtrunA17Chr8g0344421 or Root_MtrunA17Chr4g0057901 or Root_MtrunA17Chr8g0335791 or Root_MtrunA17Chr8g0388131.
- Root_ATP + Root_BETA-D-FRUCTOSE → Root_PROTON + Root_ADP + Root_FRUCTOSE-6P in the H. fructokinase, encoded by Root_MtrunA17Chr1R0193770 or Root_MtrunA17Chr1g0183661 or Root_MtrunA17Chr8g0389821 or Root_MtrunA17Chr5g0396421 or Root_MtrunA17Chr1g0183241 or Root_MtrunA17Chr8g0340741 or Root_MtrunA17Chr4g0033641 or Root_MtrunA17Chr1g0156571 or Root_MtrunA17Chr2g0329451 or Root_MtrunA17Chr7g0246411 or Root_MtrunA17Chr7g0246421 or Root_MtrunA17Chr1g0171921 or Root_MtrunA17Chr6g0474301 or Root_MtrunA17Chr6g0474331 or Root_MtrunA17Chr1g0177321 or Root_MtrunA17Chr1g0204101 or Root_MtrunA17Chr6g0487071 or Root_MtrunA17Chr6g0487061.
- Root_ALPHA-GLC-6-P ⇌ Root_FRUCTOSE-6P in the H. RXN-6182, encoded by Root_MtrunA17Chr5g0427231.
- Root_HYDROGEN-PEROXIDE + Root_ASCORBATE → 2 Root_WATER + Root_L-DEHYDRO-ASCORBATE in the H. L-ascorbate peroxidase, encoded by Root_MtrunA17Chr4g0037131 or Root_MtrunA17Chr5g0405731 or Root_MtrunA17Chr4g0030171 or Root_MtrunA17Chr3g0124821.
- Root_Glycogens ⇌ Root_Maltodextrins in the H. RXN-4301, encoded by Root_MtrunA17Chr8g0389131.
- Root_ATP + Root_WATER → Root_PROTON + Root_AMP + Root_PPI in the M. ATP diphosphatase, encoded by Root_MtrunA17Chr6g0450601 or Root_MtrunA17Chr8g0350831 or Root_MtrunA17Chr2g0324791 or Root_MtrunA17Chr8g0381701 or Root_MtrunA17Chr8g0381711 or Root_MtrunA17Chr4g0073421 or Root_MtrunA17Chr3g0091611 or Root_MtrunA17Chr4g0053441 or Root_MtrunA17Chr4g0028631 or Root_MtrunA17Chr8g0368691.
- Root_PPI + Root_WATER → Root_PROTON + 2 Root_Pi in the M. inorganic diphosphatase, encoded by Root_MtrunA17Chr2g0280151 or Root_MtrunA17Chr5g0404551 or Root_MtrunA17Chr4g0064741.
- Root_NADP + Root_NADH ⇌ Root_NADPH + Root_NAD in the R. NADP NAD, no gene assigned.
- Root_GLC-1-P ⇌ Root_ALPHA-GLC-6-P in the V. phosphoglucomutase (glucose-cofactor), no gene assigned.
- Root_CO-A + Root_ATP + Root_PALMITATE → Root_PPI + Root_AMP + Root_PALMITYL-COA in the compartment X. PALMITATE-COA-SYNTHASE-RXN, no gene assigned.
- Root_CO-A + Root_ATP + Root_PALMITATE ⇌ Root_PPI + Root_AMP + Root_PALMITYL-COA in the compartment X. RXN-9623, encoded by Root_MtrunA17Chr1g0205711 or Root_MtrunA17Chr1g0194371 or Root_MtrunA17Chr1g0187391.
- NoduleI_PPI [R] → NoduleI_PPI [C]. TRC PPI, no gene assigned.
- NoduleI_D-glucose-6-phosphate ⇌ NoduleI_GLC-6-P in the C. Glucose 6 phosphate isomerase, encoded by NoduleI_MtrunA17Chr6g0452201.
- NoduleI_NADP + NoduleI_NADH ⇌ NoduleI_NADPH + NoduleI_NAD in the G. NADP NAD, no gene assigned.
- NoduleI_D-glucose-6-phosphate ⇌ NoduleI_ALPHA-GLC-6-P in the H. GLC6PIsom1, no gene assigned.
- NoduleI_ALPHA-GLC-6-P ⇌ NoduleI_FRUCTOSE-6P in the H. RXN-6182, encoded by NoduleI_MtrunA17Chr5g0427231.
- NoduleI_ATP + NoduleI_BETA-D-FRUCTOSE → NoduleI_PROTON + NoduleI_ADP + NoduleI_FRUCTOSE-6P in the H. fructokinase, encoded by NoduleI_MtrunA17Chr1R0193770 or NoduleI_MtrunA17Chr1g0183661 or NoduleI_MtrunA17Chr8g0389821 or NoduleI_MtrunA17Chr5g0396421 or NoduleI_MtrunA17Chr1g0183241 or NoduleI_MtrunA17Chr8g0340741 or NoduleI_MtrunA17Chr4g0033641 or NoduleI_MtrunA17Chr1g0156571 or NoduleI_MtrunA17Chr2g0329451 or NoduleI_MtrunA17Chr7g0246411 or NoduleI_MtrunA17Chr7g0246421 or NoduleI_MtrunA17Chr1g0171921 or NoduleI_MtrunA17Chr6g0474301 or NoduleI_MtrunA17Chr6g0474331 or NoduleI_MtrunA17Chr1g0177321 or NoduleI_MtrunA17Chr1g0204101 or NoduleI_MtrunA17Chr6g0487071 or NoduleI_MtrunA17Chr6g0487061.
- NoduleI_ASCORBATE + NoduleI_HYDROGEN-PEROXIDE → 2 NoduleI_WATER + NoduleI_L-DEHYDRO-ASCORBATE in the H. L-ascorbate peroxidase, encoded by NoduleI_MtrunA17Chr4g0037131 or NoduleI_MtrunA17Chr5g0405731 or NoduleI_MtrunA17Chr4g0030171 or NoduleI_MtrunA17Chr3g0124821.
- NoduleI_Glycogens ⇌ NoduleI_Maltodextrins in the H. RXN-4301, encoded by NoduleI_MtrunA17Chr8g0389131.
- NoduleI_GLYCEROL-3P + NoduleI_Ubiquinones → NoduleI_DIHYDROXY-ACETONE-PHOSPHATE + NoduleI_Ubiquinols in the H. sn-glycerol 3-phosphate:ubiquinone oxidoreductase, no gene assigned.
- NoduleI_CPD-479 + NoduleI_L-ALPHA-ALANINE → NoduleI_PYRUVATE + NoduleI_MET in the H. Instance of Methionine transaminase, encoded by NoduleI_MtrunA17Chr4g0049231 or NoduleI_MtrunA17Chr5g0400811.
- NoduleI_ATP + NoduleI_WATER → NoduleI_PROTON + NoduleI_AMP + NoduleI_PPI in the M. ATP diphosphatase, encoded by NoduleI_MtrunA17Chr6g0450601 or NoduleI_MtrunA17Chr8g0350831 or NoduleI_MtrunA17Chr2g0324791 or NoduleI_MtrunA17Chr8g0381701 or NoduleI_MtrunA17Chr8g0381711 or NoduleI_MtrunA17Chr4g0073421 or NoduleI_MtrunA17Chr3g0091611 or NoduleI_MtrunA17Chr4g0053441 or NoduleI_MtrunA17Chr4g0028631 or NoduleI_MtrunA17Chr8g0368691.
- NoduleI_PPI + NoduleI_WATER → NoduleI_PROTON + 2 NoduleI_Pi in the M. inorganic diphosphatase, encoded by NoduleI_MtrunA17Chr2g0280151 or NoduleI_MtrunA17Chr5g0404551 or NoduleI_MtrunA17Chr4g0064741.
- NoduleI_ATP + NoduleI_WATER → NoduleI_PROTON + NoduleI_ADP + NoduleI_Pi in the M. DNA helicase, encoded by NoduleI_MtrunA17Chr2g0320751 or NoduleI_MtrunA17Chr7g0228131 or NoduleI_MtrunA17Chr7g0228141.
- NoduleI_GLYCEROL-3P + NoduleI_Ubiquinones → NoduleI_DIHYDROXY-ACETONE-PHOSPHATE + NoduleI_Ubiquinols in the M. sn-glycerol 3-phosphate:ubiquinone oxidoreductase, no gene assigned.
- NoduleI_GLC-1-P ⇌ NoduleI_ALPHA-GLC-6-P in the V. phosphoglucomutase (glucose-cofactor), no gene assigned.
- NoduleIId_PPI [R] → NoduleIId_PPI [C]. TRC PPI, no gene assigned.
- NoduleIId_D-glucose-6-phosphate ⇌ NoduleIId_GLC-6-P in the C. Glucose 6 phosphate isomerase, encoded by NoduleIId_MtrunA17Chr6g0452201.
- NoduleIId_NADP + NoduleIId_NADH ⇌ NoduleIId_NADPH + NoduleIId_NAD in the G. NADP NAD, no gene assigned.
- NoduleIId_D-glucose-6-phosphate ⇌ NoduleIId_ALPHA-GLC-6-P in the H. GLC6PIsom1, no gene assigned.
- NoduleIId_ALPHA-GLC-6-P ⇌ NoduleIId_FRUCTOSE-6P in the H. RXN-6182, encoded by NoduleIId_MtrunA17Chr5g0427231.
- NoduleIId_ATP + NoduleIId_BETA-D-FRUCTOSE → NoduleIId_PROTON + NoduleIId_ADP + NoduleIId_FRUCTOSE-6P in the H. fructokinase, encoded by NoduleIId_MtrunA17Chr1R0193770 or NoduleIId_MtrunA17Chr1g0183661 or NoduleIId_MtrunA17Chr8g0389821 or NoduleIId_MtrunA17Chr5g0396421 or NoduleIId_MtrunA17Chr1g0183241 or NoduleIId_MtrunA17Chr8g0340741 or NoduleIId_MtrunA17Chr4g0033641 or NoduleIId_MtrunA17Chr1g0156571 or NoduleIId_MtrunA17Chr2g0329451 or NoduleIId_MtrunA17Chr7g0246411 or NoduleIId_MtrunA17Chr7g0246421 or NoduleIId_MtrunA17Chr1g0171921 or NoduleIId_MtrunA17Chr6g0474301 or NoduleIId_MtrunA17Chr6g0474331 or NoduleIId_MtrunA17Chr1g0177321 or NoduleIId_MtrunA17Chr1g0204101 or NoduleIId_MtrunA17Chr6g0487071 or NoduleIId_MtrunA17Chr6g0487061.
- NoduleIId_ASCORBATE + NoduleIId_HYDROGEN-PEROXIDE → 2 NoduleIId_WATER + NoduleIId_L-DEHYDRO-ASCORBATE in the H. L-ascorbate peroxidase, encoded by NoduleIId_MtrunA17Chr4g0037131 or NoduleIId_MtrunA17Chr5g0405731 or NoduleIId_MtrunA17Chr4g0030171 or NoduleIId_MtrunA17Chr3g0124821.
- NoduleIId_Glycogens ⇌ NoduleIId_Maltodextrins in the H. RXN-4301, encoded by NoduleIId_MtrunA17Chr8g0389131.
- NoduleIId_GLYCEROL-3P + NoduleIId_Ubiquinones → NoduleIId_DIHYDROXY-ACETONE-PHOSPHATE + NoduleIId_Ubiquinols in the H. sn-glycerol 3-phosphate:ubiquinone oxidoreductase, no gene assigned.
- NoduleIId_CPD-479 + NoduleIId_L-ALPHA-ALANINE → NoduleIId_PYRUVATE + NoduleIId_MET in the H. Instance of Methionine transaminase, encoded by NoduleIId_MtrunA17Chr4g0049231 or NoduleIId_MtrunA17Chr5g0400811.
- NoduleIId_ATP + NoduleIId_WATER → NoduleIId_PROTON + NoduleIId_AMP + NoduleIId_PPI in the M. ATP diphosphatase, encoded by NoduleIId_MtrunA17Chr6g0450601 or NoduleIId_MtrunA17Chr8g0350831 or NoduleIId_MtrunA17Chr2g0324791 or NoduleIId_MtrunA17Chr8g0381701 or NoduleIId_MtrunA17Chr8g0381711 or NoduleIId_MtrunA17Chr4g0073421 or NoduleIId_MtrunA17Chr3g0091611 or NoduleIId_MtrunA17Chr4g0053441 or NoduleIId_MtrunA17Chr4g0028631 or NoduleIId_MtrunA17Chr8g0368691.
- NoduleIId_PPI + NoduleIId_WATER → NoduleIId_PROTON + 2 NoduleIId_Pi in the M. inorganic diphosphatase, encoded by NoduleIId_MtrunA17Chr2g0280151 or NoduleIId_MtrunA17Chr5g0404551 or NoduleIId_MtrunA17Chr4g0064741.
- NoduleIId_ATP + NoduleIId_WATER → NoduleIId_PROTON + NoduleIId_ADP + NoduleIId_Pi in the M. DNA helicase, encoded by NoduleIId_MtrunA17Chr2g0320751 or NoduleIId_MtrunA17Chr7g0228131 or NoduleIId_MtrunA17Chr7g0228141.
- NoduleIId_GLYCEROL-3P + NoduleIId_Ubiquinones → NoduleIId_DIHYDROXY-ACETONE-PHOSPHATE + NoduleIId_Ubiquinols in the M. sn-glycerol 3-phosphate:ubiquinone oxidoreductase, no gene assigned.
- NoduleIId_GLC-1-P ⇌ NoduleIId_ALPHA-GLC-6-P in the V. phosphoglucomutase (glucose-cofactor), no gene assigned.
- BacteroidIId_cpd02535 → BacteroidIId_cpd00001 + BacteroidIId_cpd00508 in the cytosol. (R)-2 3-dihydroxy-3-methylpentanoate dehydratase, encoded by BacteroidIId_smc04045.
- BacteroidIId_cpd00668 ⇌ BacteroidIId_cpd02569 in the cytosol. Acetolactate methylmutase, encoded by BacteroidIId_smc04346.
- BacteroidIId_cpd02498 → BacteroidIId_cpd00001 + BacteroidIId_cpd00123 in the cytosol. 2 3 Dihydroxy 3 methylbutanoate hydro lyase, encoded by BacteroidIId_smc04045.
- BacteroidIId_cpd00235 ⇌ BacteroidIId_cpd00485 in the cytosol. Phosphomannomutase, encoded by BacteroidIId_smb21081.
- BacteroidIId_cpd00891 ⇌ BacteroidIId_cpd00078 in the cytosol. Methylmalonyl-CoA mutase, encoded by BacteroidIId_smb20757.
- BacteroidIId_cpd00260 → BacteroidIId_cpd00036 + BacteroidIId_cpd00040 in the cytosol. Isocitrate glyoxylate lyase, encoded by BacteroidIId_smc00768.
- BacteroidIId_cpd00222 → BacteroidIId_cpd00001 + BacteroidIId_cpd00176 in the cytosol. D gluconate hydro lyase, encoded by BacteroidIId_sma0064 or BacteroidIId_smb20510.
- NoduleIIp_PPI [R] → NoduleIIp_PPI [C]. TRC PPI, no gene assigned.
- NoduleIIp_D-glucose-6-phosphate ⇌ NoduleIIp_GLC-6-P in the C. Glucose 6 phosphate isomerase, encoded by NoduleIIp_MtrunA17Chr6g0452201.
- NoduleIIp_NADP + NoduleIIp_NADH ⇌ NoduleIIp_NADPH + NoduleIIp_NAD in the G. NADP NAD, no gene assigned.
- NoduleIIp_D-glucose-6-phosphate ⇌ NoduleIIp_ALPHA-GLC-6-P in the H. GLC6PIsom1, no gene assigned.
- NoduleIIp_ALPHA-GLC-6-P ⇌ NoduleIIp_FRUCTOSE-6P in the H. RXN-6182, encoded by NoduleIIp_MtrunA17Chr5g0427231.
- NoduleIIp_ATP + NoduleIIp_BETA-D-FRUCTOSE → NoduleIIp_PROTON + NoduleIIp_ADP + NoduleIIp_FRUCTOSE-6P in the H. fructokinase, encoded by NoduleIIp_MtrunA17Chr1R0193770 or NoduleIIp_MtrunA17Chr1g0183661 or NoduleIIp_MtrunA17Chr8g0389821 or NoduleIIp_MtrunA17Chr5g0396421 or NoduleIIp_MtrunA17Chr1g0183241 or NoduleIIp_MtrunA17Chr8g0340741 or NoduleIIp_MtrunA17Chr4g0033641 or NoduleIIp_MtrunA17Chr1g0156571 or NoduleIIp_MtrunA17Chr2g0329451 or NoduleIIp_MtrunA17Chr7g0246411 or NoduleIIp_MtrunA17Chr7g0246421 or NoduleIIp_MtrunA17Chr1g0171921 or NoduleIIp_MtrunA17Chr6g0474301 or NoduleIIp_MtrunA17Chr6g0474331 or NoduleIIp_MtrunA17Chr1g0177321 or NoduleIIp_MtrunA17Chr1g0204101 or NoduleIIp_MtrunA17Chr6g0487071 or NoduleIIp_MtrunA17Chr6g0487061.
- NoduleIIp_ASCORBATE + NoduleIIp_HYDROGEN-PEROXIDE → 2 NoduleIIp_WATER + NoduleIIp_L-DEHYDRO-ASCORBATE in the H. L-ascorbate peroxidase, encoded by NoduleIIp_MtrunA17Chr4g0037131 or NoduleIIp_MtrunA17Chr5g0405731 or NoduleIIp_MtrunA17Chr4g0030171 or NoduleIIp_MtrunA17Chr3g0124821.
- NoduleIIp_Glycogens ⇌ NoduleIIp_Maltodextrins in the H. RXN-4301, encoded by NoduleIIp_MtrunA17Chr8g0389131.
- NoduleIIp_GLYCEROL-3P + NoduleIIp_Ubiquinones → NoduleIIp_DIHYDROXY-ACETONE-PHOSPHATE + NoduleIIp_Ubiquinols in the H. sn-glycerol 3-phosphate:ubiquinone oxidoreductase, no gene assigned.
- NoduleIIp_CPD-479 + NoduleIIp_L-ALPHA-ALANINE → NoduleIIp_PYRUVATE + NoduleIIp_MET in the H. Instance of Methionine transaminase, encoded by NoduleIIp_MtrunA17Chr4g0049231 or NoduleIIp_MtrunA17Chr5g0400811.
- NoduleIIp_ATP + NoduleIIp_WATER → NoduleIIp_PROTON + NoduleIIp_AMP + NoduleIIp_PPI in the M. ATP diphosphatase, encoded by NoduleIIp_MtrunA17Chr6g0450601 or NoduleIIp_MtrunA17Chr8g0350831 or NoduleIIp_MtrunA17Chr2g0324791 or NoduleIIp_MtrunA17Chr8g0381701 or NoduleIIp_MtrunA17Chr8g0381711 or NoduleIIp_MtrunA17Chr4g0073421 or NoduleIIp_MtrunA17Chr3g0091611 or NoduleIIp_MtrunA17Chr4g0053441 or NoduleIIp_MtrunA17Chr4g0028631 or NoduleIIp_MtrunA17Chr8g0368691.
- NoduleIIp_PPI + NoduleIIp_WATER → NoduleIIp_PROTON + 2 NoduleIIp_Pi in the M. inorganic diphosphatase, encoded by NoduleIIp_MtrunA17Chr2g0280151 or NoduleIIp_MtrunA17Chr5g0404551 or NoduleIIp_MtrunA17Chr4g0064741.
- NoduleIIp_ATP + NoduleIIp_WATER → NoduleIIp_PROTON + NoduleIIp_ADP + NoduleIIp_Pi in the M. DNA helicase, encoded by NoduleIIp_MtrunA17Chr2g0320751 or NoduleIIp_MtrunA17Chr7g0228131 or NoduleIIp_MtrunA17Chr7g0228141.
- NoduleIIp_GLYCEROL-3P + NoduleIIp_Ubiquinones → NoduleIIp_DIHYDROXY-ACETONE-PHOSPHATE + NoduleIIp_Ubiquinols in the M. sn-glycerol 3-phosphate:ubiquinone oxidoreductase, no gene assigned.
- NoduleIIp_GLC-1-P ⇌ NoduleIIp_ALPHA-GLC-6-P in the V. phosphoglucomutase (glucose-cofactor), no gene assigned.
- BacteroidIIp_cpd02535 → BacteroidIIp_cpd00001 + BacteroidIIp_cpd00508 in the cytosol. (R)-2 3-dihydroxy-3-methylpentanoate dehydratase, encoded by BacteroidIIp_smc04045.
- BacteroidIIp_cpd00668 ⇌ BacteroidIIp_cpd02569 in the cytosol. Acetolactate methylmutase, encoded by BacteroidIIp_smc04346.
- BacteroidIIp_cpd02498 → BacteroidIIp_cpd00001 + BacteroidIIp_cpd00123 in the cytosol. 2 3 Dihydroxy 3 methylbutanoate hydro lyase, encoded by BacteroidIIp_smc04045.
- BacteroidIIp_cpd00235 ⇌ BacteroidIIp_cpd00485 in the cytosol. Phosphomannomutase, encoded by BacteroidIIp_smb21081.
- BacteroidIIp_cpd00891 ⇌ BacteroidIIp_cpd00078 in the cytosol. Methylmalonyl-CoA mutase, encoded by BacteroidIIp_smb20757.
- BacteroidIIp_cpd00260 → BacteroidIIp_cpd00036 + BacteroidIIp_cpd00040 in the cytosol. Isocitrate glyoxylate lyase, encoded by BacteroidIIp_smc00768.
- BacteroidIIp_cpd00222 → BacteroidIIp_cpd00001 + BacteroidIIp_cpd00176 in the cytosol. D gluconate hydro lyase, encoded by BacteroidIIp_sma0064 or BacteroidIIp_smb20510.
- NoduleIZ_PPI [R] → NoduleIZ_PPI [C]. TRC PPI, no gene assigned.
- NoduleIZ_D-glucose-6-phosphate ⇌ NoduleIZ_GLC-6-P in the C. Glucose 6 phosphate isomerase, encoded by NoduleIZ_MtrunA17Chr6g0452201.
- NoduleIZ_NADP + NoduleIZ_NADH ⇌ NoduleIZ_NADPH + NoduleIZ_NAD in the G. NADP NAD, no gene assigned.
- NoduleIZ_D-glucose-6-phosphate ⇌ NoduleIZ_ALPHA-GLC-6-P in the H. GLC6PIsom1, no gene assigned.
- NoduleIZ_ALPHA-GLC-6-P ⇌ NoduleIZ_FRUCTOSE-6P in the H. RXN-6182, encoded by NoduleIZ_MtrunA17Chr5g0427231.
- NoduleIZ_ATP + NoduleIZ_BETA-D-FRUCTOSE → NoduleIZ_PROTON + NoduleIZ_ADP + NoduleIZ_FRUCTOSE-6P in the H. fructokinase, encoded by NoduleIZ_MtrunA17Chr1R0193770 or NoduleIZ_MtrunA17Chr1g0183661 or NoduleIZ_MtrunA17Chr8g0389821 or NoduleIZ_MtrunA17Chr5g0396421 or NoduleIZ_MtrunA17Chr1g0183241 or NoduleIZ_MtrunA17Chr8g0340741 or NoduleIZ_MtrunA17Chr4g0033641 or NoduleIZ_MtrunA17Chr1g0156571 or NoduleIZ_MtrunA17Chr2g0329451 or NoduleIZ_MtrunA17Chr7g0246411 or NoduleIZ_MtrunA17Chr7g0246421 or NoduleIZ_MtrunA17Chr1g0171921 or NoduleIZ_MtrunA17Chr6g0474301 or NoduleIZ_MtrunA17Chr6g0474331 or NoduleIZ_MtrunA17Chr1g0177321 or NoduleIZ_MtrunA17Chr1g0204101 or NoduleIZ_MtrunA17Chr6g0487071 or NoduleIZ_MtrunA17Chr6g0487061.
- NoduleIZ_ASCORBATE + NoduleIZ_HYDROGEN-PEROXIDE → 2 NoduleIZ_WATER + NoduleIZ_L-DEHYDRO-ASCORBATE in the H. L-ascorbate peroxidase, encoded by NoduleIZ_MtrunA17Chr4g0037131 or NoduleIZ_MtrunA17Chr5g0405731 or NoduleIZ_MtrunA17Chr4g0030171 or NoduleIZ_MtrunA17Chr3g0124821.
- NoduleIZ_Glycogens ⇌ NoduleIZ_Maltodextrins in the H. RXN-4301, encoded by NoduleIZ_MtrunA17Chr8g0389131.
- NoduleIZ_GLYCEROL-3P + NoduleIZ_Ubiquinones → NoduleIZ_DIHYDROXY-ACETONE-PHOSPHATE + NoduleIZ_Ubiquinols in the H. sn-glycerol 3-phosphate:ubiquinone oxidoreductase, no gene assigned.
- NoduleIZ_CPD-479 + NoduleIZ_L-ALPHA-ALANINE → NoduleIZ_PYRUVATE + NoduleIZ_MET in the H. Instance of Methionine transaminase, encoded by NoduleIZ_MtrunA17Chr4g0049231 or NoduleIZ_MtrunA17Chr5g0400811.
- NoduleIZ_ATP + NoduleIZ_WATER → NoduleIZ_PROTON + NoduleIZ_AMP + NoduleIZ_PPI in the M. ATP diphosphatase, encoded by NoduleIZ_MtrunA17Chr6g0450601 or NoduleIZ_MtrunA17Chr8g0350831 or NoduleIZ_MtrunA17Chr2g0324791 or NoduleIZ_MtrunA17Chr8g0381701 or NoduleIZ_MtrunA17Chr8g0381711 or NoduleIZ_MtrunA17Chr4g0073421 or NoduleIZ_MtrunA17Chr3g0091611 or NoduleIZ_MtrunA17Chr4g0053441 or NoduleIZ_MtrunA17Chr4g0028631 or NoduleIZ_MtrunA17Chr8g0368691.
- NoduleIZ_PPI + NoduleIZ_WATER → NoduleIZ_PROTON + 2 NoduleIZ_Pi in the M. inorganic diphosphatase, encoded by NoduleIZ_MtrunA17Chr2g0280151 or NoduleIZ_MtrunA17Chr5g0404551 or NoduleIZ_MtrunA17Chr4g0064741.
- NoduleIZ_ATP + NoduleIZ_WATER → NoduleIZ_PROTON + NoduleIZ_ADP + NoduleIZ_Pi in the M. DNA helicase, encoded by NoduleIZ_MtrunA17Chr2g0320751 or NoduleIZ_MtrunA17Chr7g0228131 or NoduleIZ_MtrunA17Chr7g0228141.
- NoduleIZ_GLYCEROL-3P + NoduleIZ_Ubiquinones → NoduleIZ_DIHYDROXY-ACETONE-PHOSPHATE + NoduleIZ_Ubiquinols in the M. sn-glycerol 3-phosphate:ubiquinone oxidoreductase, no gene assigned.
- NoduleIZ_GLC-1-P ⇌ NoduleIZ_ALPHA-GLC-6-P in the V. phosphoglucomutase (glucose-cofactor), no gene assigned.
- BacteroidIZ_cpd02535 → BacteroidIZ_cpd00001 + BacteroidIZ_cpd00508 in the cytosol. (R)-2 3-dihydroxy-3-methylpentanoate dehydratase, encoded by BacteroidIZ_smc04045.
- BacteroidIZ_cpd00668 ⇌ BacteroidIZ_cpd02569 in the cytosol. Acetolactate methylmutase, encoded by BacteroidIZ_smc04346.
- BacteroidIZ_cpd02498 → BacteroidIZ_cpd00001 + BacteroidIZ_cpd00123 in the cytosol. 2 3 Dihydroxy 3 methylbutanoate hydro lyase, encoded by BacteroidIZ_smc04045.
- BacteroidIZ_cpd00235 ⇌ BacteroidIZ_cpd00485 in the cytosol. Phosphomannomutase, encoded by BacteroidIZ_smb21081.
- BacteroidIZ_cpd00891 ⇌ BacteroidIZ_cpd00078 in the cytosol. Methylmalonyl-CoA mutase, encoded by BacteroidIZ_smb20757.
- BacteroidIZ_cpd00260 → BacteroidIZ_cpd00036 + BacteroidIZ_cpd00040 in the cytosol. Isocitrate glyoxylate lyase, encoded by BacteroidIZ_smc00768.
- BacteroidIZ_cpd00222 → BacteroidIZ_cpd00001 + BacteroidIZ_cpd00176 in the cytosol. D gluconate hydro lyase, encoded by BacteroidIZ_sma0064 or BacteroidIZ_smb20510.
- NoduleIII_PPI [R] → NoduleIII_PPI [C]. TRC PPI, no gene assigned.
- NoduleIII_D-glucose-6-phosphate ⇌ NoduleIII_GLC-6-P in the C. Glucose 6 phosphate isomerase, encoded by NoduleIII_MtrunA17Chr6g0452201.
- NoduleIII_NADP + NoduleIII_NADH ⇌ NoduleIII_NADPH + NoduleIII_NAD in the G. NADP NAD, no gene assigned.
- NoduleIII_D-glucose-6-phosphate ⇌ NoduleIII_ALPHA-GLC-6-P in the H. GLC6PIsom1, no gene assigned.
- NoduleIII_ALPHA-GLC-6-P ⇌ NoduleIII_FRUCTOSE-6P in the H. RXN-6182, encoded by NoduleIII_MtrunA17Chr5g0427231.